Anaplerotic Reactions in Rhodobaca barguzinensis alga05
Subsystem of EMBL GEMs Rhodobaca barguzinensis alga05, a genome-scale metabolic model of Rhodobaca barguzinensis alga05. It holds 5 reactions and 8 genes.
The model file names no subsystems; reactions are grouped by the subsystem or pathway that their identifiers have in BiGG, VMH, KEGG or MetaCyc, so a group may be only a fragment of its pathway.

1. Malate synthase (MALS), EC 2.3.3.9
   Acetyl-CoA + Glyoxylate + H2O => CoA + H+ + L-Malate  (cytosol)
   Genes: WP_071480957.1

2. Malic enzyme (NADP) (ME2), EC 1.1.1.40
   L-Malate + NADP+ => CO2 + NADPH + Pyruvate  (cytosol)
   Genes: WP_071479954.1 or WP_071482015.1

3. Inorganic diphosphatase (PPA), EC 3.6.1.1
   H2O + Diphosphate => H+ + 2 Phosphate  (cytosol)
   Genes: WP_071480510.1 or WP_071480671.1 or WP_071481175.1 or WP_071481545.1

4. Inorganic triphosphatase (PPA2), EC 3.6.1.25
   H2O + Inorganic triphosphate => H+ + Phosphate + Diphosphate  (cytosol)
   Genes: WP_071480510.1 or WP_071480671.1 or WP_071481175.1

5. Phosphoenolpyruvate carboxykinase (PPCK), EC 4.1.1.49
   ATP + Oxaloacetate => ADP + CO2 + Phosphoenolpyruvate  (cytosol)
   Genes: WP_071480402.1